S52_minglc_871_04-11-2021 (andreas-wagner-uzh/community-assembly-2022), a genome-scale metabolic model of an organism or community that the file does not name: subsystems with one or two reactions
The model file names no subsystems; reactions are grouped by the subsystem or pathway that their identifiers have in BiGG, VMH, KEGG or MetaCyc, so a group may be only a fragment of its pathway.

- NADH + H+ + p-hydroxyphenylpyruvate -> NAD + HPL in the cytosol. 4-hydroxyphenyllactate:NAD+ oxidoreductase, no gene assigned.
- H2O + 14dhncoa -> CoA + 1-4-Dihydroxy-2-naphthoate in the cytosol. rxn05023, no gene assigned.
Subsystem: Ubiquinone and other terpenoid-quinone biosynthesis

- D-Arabinose <-> D-Ribulose in the cytosol. D-Arabinose ketol-isomerase, no gene assigned.
Subsystem: D-arabinose degradation II

- (2R)-2-azaniumyl-4-{[(2R)-2-azaniumyl-2-carboxylatoethyl]sulfanyl}butanoate <-> L-Cysteine + 2-Aminobut-2-enoate in the cytosol. L-cystathionine cysteine-lyase, no gene assigned.
Subsystem: L-cysteine biosynthesis III (from L-homocysteine)

- NAD + 2-(R)-Hydroxypropyl-CoM <-> NADH + H+ + 2-Oxopropyl-CoM in the cytosol. 2-(2-(R)-Hydroxypropylthio)ethanesulfonate dehydrogenase, no gene assigned.
Subsystem: propene degradation

- NAD + mnl1p <-> NADH + H+ + 6-O-phosphonato-beta-D-fructofuranose in the cytosol. D-Mannitol-1-phosphate:NAD+ 5-oxidoreductase, no gene assigned.
Subsystem: superpathway of hexitol degradation (bacteria)

- CoA + Succinate + ITP <-> Phosphate + Succinyl-CoA + IDP in the cytosol. Succinate:CoA ligase (GDP-forming), no gene assigned.
- NAD + icit <-> NADH + CO2 + 2-Oxoglutarate + H+ in the cytosol. Isocitrate:NAD+ oxidoreductase (decarboxylating), no gene assigned.
Subsystem: Citrate cycle (TCA cycle)

- Phosphate + Sulfoacetaldehyde -> Sulfite + actp in the cytosol. acetyl-phosphate:sulfite S-acetyltransferase (acyl-phosphate, no gene assigned.
- 3sala -> CO2 + Hypotaurine in the cytosol. 3-Sulfino-L-alanine carboxy-lyase, no gene assigned.
Subsystem: Taurine and hypotaurine metabolism

- H2O + Biuret -> NH3 + Allophanate in the cytosol. biuret amidohydrolase, no gene assigned.
Subsystem: Atrazine degradation

- Pyruvate + Ciliatine <-> L-Alanine + Phosphonoacetaldehyde in the cytosol. (2-Aminoethyl)phosphonate:pyruvate aminotransferase, no gene assigned.
Subsystem: Phosphonate and phosphinate metabolism

- H2O + thm -> H+ + 4ahmmp + 4mhetz in the cytosol. Thiamin hydrolase, no gene assigned.
- Pyruvate + Glyceraldehyde3-phosphate -> CO2 + dxyl5p in the cytosol. 1-Deoxy-D-xylulose-5-phosphate pyruvate-lyase (carboxylating), no gene assigned.
Subsystem: Thiamine metabolism

- H2O + 4-Chlorobenzoyl-CoA -> H+ + cl + 4-Hydroxybenzoyl-CoA in the cytosol. 4-Chlorobenzoyl CoA chlorohydrolase, no gene assigned.
Subsystem: Fluorobenzoate degradation

- Methylmalonyl-CoA <-> CO2 + Propionyl-CoA in the cytosol. Methylmalonyl-CoA carboxy-lyase, no gene assigned.
Subsystem: conversion of succinate to propanoate

- NADP + thptdn <-> NADPH + H+ + dhptdn in the cytosol. 5,6,7,8-tetrahydropteridine:NADPH+ oxidoreductase, no gene assigned.
- NAD + thptdn <-> NADH + H+ + dhptdn in the cytosol. 5,6,7,8-tetrahydropteridine:NADH+ oxidoreductase, no gene assigned.
Subsystem: tetrahydropteridine recycling

- NADH + O2 + H+ + Terephthalate -> NAD + Terephthalate-1,2-cis-dihydrodiol in the cytosol. benzene-1,4-dicarboxylate, NADH:oxygen oxidoreductase, no gene assigned.
Subsystem: Polycyclic aromatic hydrocarbon degradation

- NADPH + H+ + h2mb4p -> H2O + NADP + ipdp in the cytosol. isopentenyl-diphosphate:NAD(P)+ oxidoreductase, no gene assigned.
- ipdp + Farnesyldiphosphate -> PPi + Geranylgeranyl diphosphate in the cytosol. trans,trans-Farnesyl-diphosphate:isopentenyl-diphosphate, no gene assigned.
Subsystem: Terpenoid backbone biosynthesis

- Acetyl-CoA + Deacetylcephalosporin C -> CoA + Cephalosporin C in the cytosol. acetyl-CoA:deacetylcephalosporin-C O-acetyltransferase, no gene assigned.
- H2O + Cephalosporin C -> Acetate + Deacetylcephalosporin C in the cytosol. Cephalosporin-C acetylhdrolase, no gene assigned.
Subsystem: Penicillin and cephalosporin biosynthesis

- S-Adenosyl-L-methionine + UroporphyrinogenIII <-> S-Adenosyl-homocysteine + Precorrin 1 in the cytosol. S-adenosyl-L-methionine:uroporphyrinogen-III C-methyltransferase, no gene assigned.
- S-Adenosyl-L-methionine + Precorrin 1 <-> S-Adenosyl-homocysteine + dscl in the cytosol. S-adenosyl-L-methionine:precorrin-1 C-methyltransferase, no gene assigned.
Subsystem: adenosylcobalamin biosynthesis II (aerobic)

- H2O + O2 + glu-D -> NH3 + 2-Oxoglutarate + H2O2 in the cytosol. D-Glutamate(D-aspartate):oxygen oxidoreductase (deaminating), no gene assigned.
Subsystem: D-Glutamine and D-glutamate metabolism

- 2-Inosose <-> H2O + DKDI in the cytosol. 2,4,6/3,5-Pentahydroxycyclohexanone hydro-lyase, no gene assigned.
Subsystem: Inositol phosphate metabolism

- H2O + sbt6p <-> Phosphate + sbt-D in the cytosol. Sorbitol-6-phosphate phosphohydrolase, no gene assigned.
Subsystem: D-sorbitol biosynthesis I

- 3 H2O + GTP -> PPi + for + 25drapp in the cytosol. GTP 7,8-8,9-dihydrolase (pyrophosphate-forming), no gene assigned.
- H2O + 25drapp -> NH3 + 5apru in the cytosol. 2,5-Diamino-6-hydroxy-4-(5-phosphoribosylamino)-pyrimidine, no gene assigned.
Subsystem: Riboflavin metabolism

- NADH + O2 + H+ + 2-Hydroxyphenylacetate -> H2O + NAD + Homogentisate in the cytosol. rxn03750, no gene assigned.
- NADPH + O2 + H+ + 3-Hydroxyphenylacetate -> H2O + NADP + Homogentisate in the cytosol. 3-hydroxyphenylacetate,NADPH:oxygen oxidoreductase (6-hydroxylating), no gene assigned.
Subsystem: Styrene degradation

- L-Serine + Palmitoyl-CoA -> CoA + CO2 + 3-Dehydrosphinganine in the cytosol. Palmitoyl-CoA:L-serine C-palmitoyltransferase (decarboxylating), no gene assigned.
Subsystem: Sphingolipid metabolism

- ichor -> Pyruvate + SALC in the cytosol. rxn04454, no gene assigned.
Subsystem: Biosynthesis of siderophore group nonribosomal peptides

- L-Glutamate + 5-Formyltetrahydrofolate -> Tetrahydrofolate + N-Formyl-L-glutamate in the cytosol. 5-Formyltetrahydrofolate:L-glutamate N-formiminotransferase, no gene assigned.
Subsystem: One carbon pool by folate

- D-Ornithine <-> 2,4-Diaminopentanoate in the cytosol. D-Ornithine 4,5-aminomutase, no gene assigned.
- H2O + NAD + 2,4-Diaminopentanoate <-> NADH + NH3 + H+ + 2-Amino-4-oxopentanoate in the cytosol. D-threo-2,4-diaminopentanoate:NAD+ oxidoreductase (deaminating), no gene assigned.
Subsystem: D-Arginine and D-ornithine metabolism

- NADP + 11-cis-Retinol <-> NADPH + H+ + 11-cis-Retinal in the cytosol. 11-cis-retinol: NADP+ oxidoreductase, no gene assigned.
- H2O + Retinol palmitate -> hdca + Retinol in the cytosol. Retinyl-palmitate palmitohydrolase, no gene assigned.
Subsystem: Retinol metabolism

- O2 + Hydroxyquinol -> Maleylacetate in the cytosol. Benzene-1,2,4-triol:oxygen 1,2-oxidoreductase (decyclizing), no gene assigned.
Subsystem: Chlorocyclohexane and chlorobenzene degradation

- NADH + O2 + H+ + Ethylene -> H2O + NAD + Ethylene oxide in the cytosol. rxn03744, no gene assigned.
Subsystem: Chloroalkane and chloroalkene degradation

- Pyruvate <-> CO2 + Acetaldehyde in the cytosol. Pyruvate carboxy-lyase, no gene assigned.
Subsystem: pyruvate fermentation to ethanol II

- NADPH + H+ + (2E)-Tetradecenoyl-CoA -> NADP + tdcoa in the cytosol. trans-Tetradec-2-enoyl-CoA reductase, no gene assigned.
- NADPH + H+ + hx2coa -> NADP + hxcoa in the cytosol. trans-Hex-2-enoyl-CoA reductase, no gene assigned.
Subsystem: Fatty acid elongation

- S-Adenosyl-L-methionine + Dimethylglycine <-> S-Adenosyl-homocysteine + glyb in the cytosol. S-adenosyl-L-methionine:N,N-dimethylglycine N-methyltransferase, no gene assigned.
Subsystem: glycine betaine biosynthesis IV (from glycine)

- L-Tryptophan + phpyr <-> L-Phenylalanine + Indolepyruvate in the cytosol. L-Tryptophan:phenylpyruvate aminotransferase, no gene assigned.
Subsystem: L-tryptophan degradation VIII (to tryptophol)

- H2O + O2 + S-Sulfanylglutathione <-> GSH + Sulfite in the cytosol. S-sulfanylglutathione:oxygen oxidoreductase, no gene assigned.
Subsystem: sulfide oxidation III (persulfide dioxygenase)

- H2O + CELB -> 2 beta-D-Glucose in the cytosol. beta-D-Glucoside glucohydrolase, no gene assigned.
- H2O + CELB -> 2 D-Glucose in the cytosol. 1,4-beta-D-Glucan glucohydrolase, no gene assigned.
Subsystem: Starch and sucrose metabolism

- NADH + H+ + 3-Dehydroecdysone -> NAD + Ecdysone in the cytosol. rxn11527, no gene assigned.
Subsystem: Insect hormone biosynthesis

- ATP + cbl1 -> adocbl + Triphosphate in the cytosol. ATP:cob(I)alamin Co-beta-adenosyltransferase, no gene assigned.
- O2 + 2 Bilirubin -> 2 H2O + 2 Biliverdin in the cytosol. Bilirubin:oxygen oxidoreductase, no gene assigned.
Subsystem: Porphyrin and chlorophyll metabolism

- Pyrazole + O-Acetyl-L-serine <-> Acetate + beta-Pyrazol-1-ylalanine in the cytosol. O3-acetyl-L-serine:pyrazole 1-(2-amino-2-carboxyethyl)transferase, no gene assigned.
Subsystem: beta-pyrazole-1-ylalanine biosynthesis

- NADP + 23dhmp <-> NADPH + H+ + (R)-3-Hydroxy-3-methyl-2-oxopentanoate in the cytosol. (R)-2,3-Dihydroxy-3-methylpentanoate:NADP+ oxidoreductase, no gene assigned.
- 2ahbut <-> (R)-3-Hydroxy-3-methyl-2-oxopentanoate in the cytosol. (S)-2-Aceto-2-hydroxybutanoate:NADP+ oxidoreductase (isomerizing), no gene assigned.
Subsystem: Valine, leucine and isoleucine biosynthesis

- NAD + (5Z)-(15S)-11alpha-Hydroxy-9,15-dioxoprostanoate <-> NADH + H+ + (5Z,13E)-11alpha-Hydroxy-9,15-dioxoprost-13-enoate in the cytosol. (5Z)-(15S)-11alpha-hydroxy-9,15-dioxoprostanoate:NAD+, no gene assigned.
Subsystem: arachidonate metabolites biosynthesis

- H2O + NAD + Hexadecanal <-> NADH + H+ + hdca in the cytosol. Palmitaldehyde:NAD+ oxidoreductase, no gene assigned.
Subsystem: Fatty Acid Degradation

- dTDP-4-oxo-6-deoxy-D-glucose -> dtdp4d6dm in the cytosol. dTDP-4-dehydro-6-deoxy-D-glucose 3,5-epimerase, no gene assigned.
Subsystem: Streptomycin biosynthesis

- 2 Putrescine -> NH3 + Homospermidine in the cytosol. Putrescine:putrescine 4-aminobutyltransferase (ammonia-forming), no gene assigned.
Subsystem: Tropane, piperidine and pyridine alkaloid biosynthesis

- O2 + Arachidonate <-> H2O + LTA4 in the cytosol. Arachidonate 5-lipoxygenase, no gene assigned.
Subsystem: lipoxin biosynthesis

- O2 + Arachidonate -> 5(S)-HPETE in the cytosol. Arachidonate:oxygen 5-oxidoreductase, no gene assigned.
Subsystem: Arachidonic acid metabolism

- (3S)-Citryl-CoA <-> Acetyl-CoA + Oxaloacetate in the cytosol. (3S)-Citryl-CoA oxaloacetate-lyase, no gene assigned.
Subsystem: Carbon fixation pathways in prokaryotes

- H2O + gsn <-> NH3 + xtsn in the cytosol. Guanosine aminohydrolase, no gene assigned.
Subsystem: superpathway of purines degradation in plants

- 6 NADPH + 6 H+ + Propionyl-CoA + 6 Methylmalonyl-CoA -> H2O + 6 NADP + 7 CoA + 6 CO2 + 6-Deoxyerythronolide B in the cytosol. propanoyl-CoA:methylmalonyl-CoA malonyltransferase (cyclizing), no gene assigned.
Subsystem: Biosynthesis of 12-, 14- and 16-membered macrolides

- NAD + 5beta-Cholestane-3alpha,7alpha,12alpha,26-tetrol <-> NADH + H+ + 3alpha,7alpha,12alpha-Trihydroxy-5beta-cholestan-26-al in the cytosol. 5beta-Cholestane-3alpha,7alpha,12alpha,26-tetraol:NAD+, no gene assigned.
Subsystem: bile acid biosynthesis, neutral pathway

- NAD + Isoamyl alcohol <-> NADH + H+ + 3-Methylbutanal in the cytosol. 3-Methylbutanol:NAD(P) oxidoreductase, no gene assigned.
Subsystem: L-leucine degradation III

- 2 Farnesyldiphosphate -> PPi + Presqualene diphosphate in the cytosol. Farnesyl-diphosphate:farnesyl-diphosphate farnesyltransferase, no gene assigned.
Subsystem: Steroid biosynthesis

- H2O + citr-L <-> CO2 + NH3 + Ornithine in the cytosol. L-Citrulline N5-carbamoyldihydrolase, no gene assigned.
Subsystem: L-proline biosynthesis II (from arginine)

- H2O + Cyanuric acid <-> CO2 + Biuret in the cytosol. cyanuric acid amidohydrolase, no gene assigned.
Subsystem: cyanurate degradation

- NADPH + O2 + H+ + SALC -> H2O + NADP + Gentisate in the cytosol. rxn07524, no gene assigned.
Subsystem: Naphthalene degradation